1224745.3 (emmamglass/PATHGENN): Glyoxylate and dicarboxylate metabolism
Organism: Clostridioides difficile BJ08
9 reactions and 19 genes.
The model file names no subsystems; reactions are grouped by the subsystem or pathway that their identifiers have in BiGG, VMH, KEGG or MetaCyc, so a group may be only a fragment of its pathway.
The model names genes by KEGG entries, such as cdc:CD196_1580. These are probably homologs, not this organism's own genes.

reaction | equation | compartment | EC | gene rule | PMID
Aminomethyltransferase | Glycine + Tetrahydrofolate + NAD <=> NADH + CO2 + NH3 + 5-10-Methylenetetrahydrofolate | cytosol | 1.4.4.2, 1.8.1.4, 2.1.2.10 | cdc:CD196_1580 or cdc:CD196_1581 or cdf:CD630_07290 or cdf:CD630_07230 or dsl:Dacsa_3563 | -
Phosphoglycolate Phosphatase, Glyoxysomal | 2-Phosphoglycolate + H2O => Phosphate + Glycolate | cytosol | 3.1.3.18 | cdc:CD196_3397 or cdc:CD196_2412 | -
(S)-2-Hydroxy-Acid Oxidase | O2 + Glycolate => H2O2 + Glyoxalate | cytosol | 1.1.3.15 | cdf:CD630_11730 or bts:Btus_1991 | -
2-Keto-4-Hydroxyglutaric Aldolase | 4-Hydroxy-2-oxoglutarate <=> Pyruvate + Glyoxalate | cytosol | 4.1.3.16, 4.1.3.42 | cdc:CD196_3441 | -
(R)-Glycerate:NADP+ oxidoreductase | NADP + Glycerate <=> Tartronate semialdehyde + NADPH + H+ | cytosol | 1.1.1.60 | cdc:CD196_2655 | -
2-Hydroxy-3-Oxopropionate Reductase | NAD + Glycerate <=> NADH + H+ + Tartronate semialdehyde | cytosol | 1.1.1.60 | cdc:CD196_2655 | -
Oxalate Decarboxylase | Oxalate + H+ => CO2 + Formate | cytosol | 4.1.1.2 | bbar:RHAL1_03023 | -
Nad+ Oxidoreductase | NAD + Formate => NADH + CO2 | cytosol | 1.17.1.9, 1.2.1.2 | sso:SSO1029 or sth:STH3295 or laqu:R2C4_16760 or colw:A3Q33_18170 or dca:Desca_1018 or tos:Theos_1375 | -
CAT | 2 H2O2 => 2 H2O + O2 | cytosol | 1.11.1.21, 1.11.1.6 | rsa:RSal33209_0845 | -

Genes: cdc:CD196_1580, cdc:CD196_1581, cdf:CD630_07290, cdf:CD630_07230, dsl:Dacsa_3563, cdc:CD196_3397, cdc:CD196_2412, cdc:CD196_2655, sso:SSO1029, sth:STH3295, laqu:R2C4_16760, colw:A3Q33_18170, dca:Desca_1018, tos:Theos_1375, cdc:CD196_3441, cdf:CD630_11730, bts:Btus_1991, bbar:RHAL1_03023, rsa:RSal33209_0845